Cardiolipin Biosynthesis CL(i-14:0/a-17:0/i-12:0/i-19:0) (SMP0061549, PW062501)

Organism: Homo sapiens
Category: Disease

Steps
1. NADH + Dihydroxyacetone phosphate + Hydrogen Ion => NAD + Glycerol 3-phosphate; catalyst: Glycerol-3-phosphate dehydrogenase [NAD(+)], cytoplasmic (GPD1)
2. Isotetradecanoyl-CoA + Glycerol 3-phosphate => Coenzyme A + LPA(i-14:0/0:0); catalyst: Glycerol-3-phosphate acyltransferase 1, mitochondrial (GPAM)
3. LPA(i-14:0/0:0) + Anteisoheptadecanoyl-CoA => Coenzyme A + PA(i-14:0/a-17:0); catalyst: 1-acyl-sn-glycerol-3-phosphate acyltransferase epsilon (AGPAT5)
4. PA(i-14:0/a-17:0) + Cytidine triphosphate => CDP-DG(i-14:0/a-17:0) + Pyrophosphate; catalyst: Phosphatidate cytidylyltransferase 2 (CDS2); EC 2.7.7.41
5. CDP-DG(i-14:0/a-17:0) + Glycerol 3-phosphate => Cytidine monophosphate + PGP(i-14:0/a-17:0); catalyst: CDP-diacylglycerol--glycerol-3-phosphate 3-phosphatidyltransferase, mitochondrial (PGS1); EC 2.7.8.5
6. Water + PGP(i-14:0/a-17:0) => PG(i-14:0/a-17:0) + Phosphate; catalyst: Phosphatidylglycerophosphatase and protein-tyrosine phosphatase 1 (PTPMT1)
7. PG(i-14:0/a-17:0) + CDP-DG(i-12:0/i-19:0) => Cytidine monophosphate + CL(i-14:0/a-17:0/i-12:0/i-19:0); catalyst: Cardiolipin synthase (CRLS1)

Linked pathways
Glycolysis via Dihydroxyacetone phosphate

Proteins
Phosphatidate cytidylyltransferase 2 (CDS2, O95674); Cardiolipin synthase (CRLS1, Q9UJA2); CDP-diacylglycerol--glycerol-3-phosphate 3-phosphatidyltransferase, mitochondrial (PGS1, Q32NB8); Glycerol-3-phosphate acyltransferase 1, mitochondrial (GPAM, Q9HCL2); Glycerol-3-phosphate dehydrogenase [NAD(+)], cytoplasmic (GPD1, P21695); Phosphatidylglycerophosphatase and protein-tyrosine phosphatase 1 (PTPMT1, Q8WUK0); 1-acyl-sn-glycerol-3-phosphate acyltransferase epsilon (AGPAT5, Q9NUQ2)

Metabolites
Anteisoheptadecanoyl-CoA; CDP-DG(i-12:0/i-19:0); CDP-DG(i-14:0/a-17:0); CL(i-14:0/a-17:0/i-12:0/i-19:0); Coenzyme A; Cytidine monophosphate; Cytidine triphosphate; Dihydroxyacetone phosphate; Glycerol 3-phosphate; Hydrogen Ion; Isotetradecanoyl-CoA; LPA(i-14:0/0:0); NAD; NADH; PA(i-14:0/a-17:0); PG(i-14:0/a-17:0); PGP(i-14:0/a-17:0); Phosphate; Pyrophosphate; Water

Description
Cardiolipin (CL) is an important component of the inner mitochondrial membrane where it constitutes about 20% of the total lipid composition. It is essential for the optimal function of numerous enzymes that are involved in mitochondrial energy metabolism. (Wikipedia) Cardiolipin biosynthesis occurs mainly in the mitochondria, but there also exists an alternative synthesis route for CDP-diacylglycerol that takes place in the endoplasmic reticulum. This second route may supplement this pathway. All membrane-localized enzymes are coloured dark green in the image. First, dihydroxyacetone phosphate (or glycerone phosphate) from glycolysis is used by the cytosolic enzyme glycerol-3-phosphate dehydrogenase [NAD(+)] to synthesize sn-glycerol 3-phosphate. Second, the mitochondrial outer membrane enzyme glycerol-3-phosphate acyltransferase esterifies an acyl-group to the sn-1 position of sn-glycerol 3-phosphate to form 1-acyl-sn-glycerol 3-phosphate (lysophosphatidic acid or LPA). Third, the enzyme 1-acyl-sn-glycerol-3-phosphate acyltransferase converts LPA into phosphatidic acid (PA or 1,2-diacyl-sn-glycerol 3-phosphate) by esterifying an acyl-group to the sn-2 position of the glycerol backbone. PA is then transferred to the inner mitochondrial membrane to continue cardiolipin synthesis. Fourth, magnesium-dependent phosphatidate cytidylyltransferase catalyzes the conversion of PA into CDP-diacylglycerol. Fifth, CDP-diacylglycerol--glycerol-3-phosphate 3-phosphatidyltransferase synthesizes phosphatidylglycerophosphate (PGP). Sixth, phosphatidylglycerophosphatase and protein-tyrosine phosphatase dephosphorylates PGP to form phosphatidylglycerol (PG). Last, cardiolipin synthase catalyzes the synthesis of cardiolipin by transferring a phosphatidyl group from a second CDP-diacylglycerol to PG. It requires a divalent metal cation cofactor. Newly synthesized cardiolipins undergo remodeling, a process carried out by the enzyme tafazzin. A mutated tafazzin gene disrupts this post-synthetic remodeling and causes Barth syndrome (BTHS), an X-linked human disease (PMID: 16973164). BTHS patients seem to lack acyl specificity and consequently, many potential cardiolipin species can exist (PMID: 16226238).

References
PMID 16678169, PMID 21173190, PMID 22409430, PMID 18238778, PMID 16460752, PMID 24549054, PMID 7772607, PMID 14702039, PMID 17974005